Generated by homology with MetaCyc database (JunGeng/Microbiota-D3): sucrose degradation III (sucrose invertase)
Organism: Anaerostipes caccae L1-92
3 reactions and 3 genes.

1. glucokinase;alpha-D-glucopyranose 6-kinase;ATP:D-glucose 6-phosphotransferase;hexokinase, EC 2.7.1.1, 2.7.1.2
   ATP + D-Glucose -> ADP + D-glucose-6-phosphate + H+  (system)
   Genes: WP_006566143.1

2. phosphohexose isomerase;phosphoglucose isomerase;glucose-6-phosphate isomerase;Glucose-6-phosphate isomerase;glucose 6-phosphate isomerase, EC 5.3.1.9
   D-glucose-6-phosphate <-> beta-D-fructofuranose 6-phosphate  (system)
   Genes: LCQ53_RS07035

3. fructokinase;ATP:D-fructose 6-phosphotransferase;manno(fructo)kinase, EC 2.7.1.4
   ATP + beta-D-fructofuranose -> ADP + beta-D-fructofuranose 6-phosphate + H+  (system)
   Genes: LCQ53_RS12035